Ether lipid metabolism in Homo sapiens
Subsystem of blankName (saracardoso/Metabolic_Models), a genome-scale metabolic model of Homo sapiens. It holds 8 reactions and 40 genes.

1. MAR07598, EC 3.1.3.4
   2-acyl-1-alkyl-sn-glycero-3-phosphate + H2O → 1-alkyl-2-acylglycerol + Pi  (cytosol)
   Genes: PLPP1 or LPIN2 or PLPPR2 or PLPPR4 or PLPPR3 or LPIN3 or LPIN1 or PLPP2 or PLPP5 or PLPP3 or PLPP4 Closed in the default model.

2. MAR07600, EC 2.7.8.2
   1-alkyl-2-acylglycerol + CDP-choline → 1-radyl-2-acyl-sn-glycero-3-phosphocholine + CMP + H+  (cytosol)
   Genes: CHPT1 or CEPT1 Closed in the default model.

3. MAR07615, EC 3.1.1.4
   1-radyl-2-acyl-sn-glycero-3-phosphocholine + H2O → 1-organyl-2-lyso-sn-glycero-3-phosphocholine + H+ + fatty acid pool  (cytosol)
   Genes: PLA2G10 or PLA2G3 or PLA2G4C or PLA2G4A or PLA2G2D or PLA2G12A or PLA2G5 or PLA2G12B or PLA2G2F or PLA2G4D or PLB1 or PLA2G4F or JMJD7-PLA2G4B or PLA2G1B or PLAAT3 or PLA2G6 or PLA2G2C or PLA2G4E or PLA2G2A or PLA2G2E or PLA2G4B Closed in the default model.

4. MAR07614, EC 2.3.1.23
   1-organyl-2-lyso-sn-glycero-3-phosphocholine + acyl-CoA pool → 1-radyl-2-acyl-sn-glycero-3-phosphocholine + CoA  (cytosol)
   Genes: LPCAT2 or LPCAT3 or LPCAT1 or LPCAT4 Closed in the default model.

5. MAR07610, EC 2.7.8.2
   1-alkyl-2-acetyl-sn-glycerol + CDP-choline → 2-acetyl-1-alkyl-sn-glycero-3-phosphocholine + CMP + H+  (cytosol)
   Genes: CHPT1 or CEPT1 Closed in the default model.

6. fatty acyl-CoA reduction (MAR10061)
   2 H+ + 2 NADPH + acyl-CoA pool → CoA + 2 NADP+ + Hydroxy Alkyl Chain  (peroxisome)
   Genes: FAR2 or FAR1 Closed in the default model.

7. MAR07602, EC 2.3.1.23
   1-(1-alkenyl)-sn-glycero-3-phosphoethanolamine + acyl-CoA pool → CoA + O-1-alk-1-enyl-2-acyl-sn-glycero-3-phosphoethanolamine  (cytosol)
   Genes: LPCAT2 or LPCAT3 or LPCAT1 or LPCAT4 Closed in the default model.

8. MAR07603, EC 3.1.1.4
   H2O + O-1-alk-1-enyl-2-acyl-sn-glycero-3-phosphoethanolamine → 1-(1-alkenyl)-sn-glycero-3-phosphoethanolamine + H+ + fatty acid pool  (cytosol)
   Genes: PLA2G10 or PLA2G3 or PLA2G4C or PLA2G4A or PLA2G2D or PLA2G12A or PLA2G5 or PLA2G12B or PLA2G2F or PLA2G4D or PLB1 or PLA2G4F or JMJD7-PLA2G4B or PLA2G1B or PLAAT3 or PLA2G6 or PLA2G2C or PLA2G4E or PLA2G2A or PLA2G2E or PLA2G4B Closed in the default model.

Genes: PLPP1, LPIN2, PLPPR2, PLPPR4, PLPPR3, LPIN3, LPIN1, PLPP2, PLPP5, PLPP3, PLPP4, CHPT1, CEPT1, LPCAT2, LPCAT3, LPCAT1, LPCAT4, PLA2G10, PLA2G3, PLA2G4C, PLA2G4A, PLA2G2D, PLA2G12A, PLA2G5, PLA2G12B, PLA2G2F, PLA2G4D, PLB1, PLA2G4F, JMJD7-PLA2G4B, PLA2G1B, PLAAT3, PLA2G6, PLA2G2C, PLA2G4E, PLA2G2A, PLA2G2E, PLA2G4B, FAR2, FAR1